1261065.4 (emmamglass/Gardnerella_Pangenome), a genome-scale metabolic model of Gardnerella vaginalis JCP8070: subsystems with one or two reactions
The model file names no subsystems; reactions are grouped by the subsystem or pathway that their identifiers have in BiGG, VMH, KEGG or MetaCyc, so a group may be only a fragment of its pathway.
Gene identifiers with a prefix, such as gvh:HMPREF9231_0874, appear to be sequence matches in KEGG and can belong to other species.

- 2-Dehydro-3-deoxy-D-xylonate <=> Glycolaldehyde + Pyruvate in the cytosol. 2-Dehydro-3-Deoxy-D-Pentonate Glycolaldehyde-Lyase (Pyruvate-Forming) (EC 4.1.2.28), encoded by gvh:HMPREF9231_0874 or est:DN752_12410.
- UTP + Glucose-1-phosphate <=> PPi + UDP-glucose in the cytosol. GALU (EC 2.7.7.9), encoded by gvh:HMPREF9231_0746.
Subsystem: Pentose and glucuronate interconversions

- Succinate + Q <=> Fumarate + QH2 in the cytosol. Complex_II (EC 1.3.5.1), encoded by gvg:HMPREF0421_20564 or gvg:HMPREF0421_20964.
- L-Malate <=> H2O + Fumarate in the cytosol. Fumarate Hydratase (EC 4.2.1.2), encoded by ccv:CCV52592_0433.
Subsystem: Citrate cycle (TCA cycle)

- L-Alanine <=> D-Alanine in the cytosol. ALAR (EC 5.1.1.1), encoded by gvg:HMPREF0421_20911 or rrs:RoseRS_2559.
- ATP + 2 D-Alanine => ADP + Phosphate + H+ + Ala-Ala in the cytosol. ALAALAr (EC 6.3.2.4), encoded by gva:HMPREF0424_1233.
Subsystem: D-Alanine metabolism

- Glyceraldehyde3-phosphate + Glycerone-phosphate <=> D-fructose-1,6-bisphosphate in the cytosol. Fructose-Bisphosphate Aldolase, Putative (EC 4.1.2.13), encoded by gvg:HMPREF0421_20056.
- Reducedferredoxin + CO2 + 3 H+ <=> CO + Oxidizedferredoxin + H2O in the cytosol. carbon-monoxide,water:ferredoxin oxidoreductase (EC 1.2.7.4), encoded by cthm:CFE_0172.
Subsystem: Methane metabolism

- 2-Oxepanone + H2O => 6-Hydroxyhexanoate + H+ in the cytosol. epsilon-Caprolactone lactonohydrolase (EC 3.1.1.-, 3.1.1.17), encoded by lmoi:VV02_08280.
Subsystem: Caprolactam degradation

- O-Acetyl-L-serine + Selenide <=> Acetate + Selenocysteine in the cytosol. O3-Acetyl-L-serine acetate-lyase (adding hydrogen sulfide) (EC 2.5.1.47), encoded by gvg:HMPREF0421_21031 or pfla:Pflav_073950.
Subsystem: superpathway of seleno-compound metabolism

- Acrylamide + H2O => Acrylate + NH3 in the cytosol. Acrylamidase (EC 3.5.1.4), encoded by lagg:B0E33_10030 or vei:Veis_0353.
Subsystem: Styrene degradation

- Indole-3-acetamide + H2O => Indoleacetate + NH3 in the cytosol. Indole Acetamide Hydrolase (EC 3.5.1.4), encoded by lagg:B0E33_10030 or vei:Veis_0353.
- Serotonin + Acetyl-CoA => N-Acetylserotonin + CoA + H+ in the cytosol. Acetyl-CoA:aralkylamine N-acetyltransferase (EC 2.3.1.87), encoded by sff:FOB90_08355.
Subsystem: Tryptophan metabolism

- tRNA + DMAPP <=> tRNA containing 6-isopentenyladenosine + PPi in the cytosol. delta2-isopentenyl-diphosphate:tRNA isopentenyltransferase (EC 2.5.1.75), encoded by gvh:HMPREF9231_0969.
Subsystem: Zeatin biosynthesis

- ATP + Acetate <=> Acetylphosphate + ADP in the cytosol. Acetate Kinase (Ec:2.7.2.1) (EC 2.7.2.15), encoded by gvh:HMPREF9231_0976.
- Phosphate + Acetyl-CoA <=> CoA + Acetylphosphate in the cytosol. Acetyl-Coa:Phosphate Acetyltransferase (EC 2.3.1.8), encoded by gvh:HMPREF9231_0975.
Subsystem: Taurine and hypotaurine metabolism

- Estrone 3-sulfate + H2O => Estrone + Sulfate + H+ in the cytosol. Estrone 3-sulfate sulfohydrolase (EC 3.1.6.1, 3.1.6.2), encoded by vir:X953_15095.
Subsystem: Steroid hormone biosynthesis

- GM2 + H2O <=> N-Acetyl-beta-D-galactosamine + GM3 in the cytosol. N-Acetyl-D-galactosaminyl-(N-acetylneuraminyl)-D-galactosyl-D- glucosylceramide N-acetylhexosaminohydrolase (EC 3.2.1.52), encoded by acel:acsn021_26320 or vig:BKP57_05100 or gdj:Gdia_1396.
Subsystem: Glycosphingolipid biosynthesis - ganglio series

- Alkanesulfonate + FMNH2 + O2 <=> FMN + RCHO + H2O + Sulfite in the cytosol. alkanesulfonate, reduced-FMN:oxygen oxidoreductase (EC 1.14.14.5), encoded by pam:PANA_1376.
Subsystem: Sulfur metabolism

- H+ + H2CO3 <=> H2O + CO2 in the cytosol. Carbonic acid hydro-lyase (EC 4.2.1.1), encoded by gvh:HMPREF9231_0030.
Subsystem: cyanate degradation

- H2O + H+ + 5-Methylthioadenosine <=> 5'-Deoxy-5'-methylthioinosine + NH3 in the cytosol. S-Methyl-5'-Thioadenosine Amidohydrolase (EC 3.5.4.31), encoded by mew:MSWAN_0085.
Subsystem: S-methyl-5'-thioadenosine degradation III

- 2,4-Diamino-6-nitrotoluene <=> 2,4-Diamino-6-hydroxylaminotoluene in the cytosol. rxn07824 (EC 1.12.99.6, 1.2.7.1, 1.2.99.2), encoded by cthm:CFE_0172.
Subsystem: Nitrotoluene degradation

- Molybdate + 5'-O-{[({[(5aR,8R,9aR)-2-amino-4-oxo-6-sulfanyl-7-sulfido-3,5,5a,8,9a,10-hexahydro-4H-pyrano[3,2-g]pteridin-8-yl]methoxy}phosphinato)oxy]phosphinato}adenosine + H+ <=> Mo-molybdopterin + H2O + AMP in the cytosol. Adenylyl-Molybdopterin:Molybdate Molybdate Transferase (Amp-Forming) (EC 2.10.1.1), encoded by aai:AARI_04680 or iva:Isova_2221.
Subsystem: molybdenum cofactor biosynthesis

- NADPH + FMN + H+ <=> NADP + FMNH2 in the cytosol. FMN reductase (EC 1.5.1.-, 1.5.1.29, 1.5.1.38), encoded by gvh:HMPREF9231_0112.
Subsystem: Butirosin and neomycin biosynthesis

- BIOT + ATP => Biotinyl-5-AMP + PPi in the cytosol. Biotin:CoA ligase (AMP-forming) (EC 6.2.1.11, 6.3.4.10, 6.3.4.11), encoded by dga:DEGR_01000 or gvh:HMPREF9231_1192.
- Apo-[carboxylase] + Biotinyl-5-AMP <=> Holo-[carboxylase] + AMP + 2 H+ in the cytosol. Biotinyl-5'-AMP:apo-[carboxylase] ligase (AMP-forming) (EC 6.3.4.10, 6.3.4.11, 6.3.4.15), encoded by dga:DEGR_01000 or gvh:HMPREF9231_1192.
Subsystem: Biotin metabolism

- Aminofructose 6-phosphate + ribose-5-phosphate <=> Iminoerythrose 4-phosphate + Sedoheptulose7-phosphate in the cytosol. 1-deoxy-1-imino-D-erythrose 4-phosphate synthase (EC 2.2.1.1), encoded by gva:HMPREF0424_0902 or apv:Apar_0129.
Subsystem: Biosynthesis of ansamycins

- UDP-N-acetylglucosamine + Undecaprenylphosphate <=> Undecaprenyl diphospho N-acetyl-glucosamine + UMP in the cytosol. Udp-N-Acetyl-D-Glucosamine:Undecaprenyl-Phosphate N-Acetyl-D-Glucosamine Phosphotransferase (EC 2.7.8.33), encoded by gvg:HMPREF0421_20944.
Subsystem: enterobacterial common antigen biosynthesis

- H2O + (R)-Prunasin <=> Mandelonitrile + ALPHA-D-GLUCOSE in the cytosol. (R)-Prunasin beta-D-glucohydrolase (EC 3.2.1.118), encoded by noa:BKM31_32915.
- (R)-Prunasin + ALPHA-D-GLUCOSE <=> (R)-Amygdalin + H2O in the cytosol. amygdalin beta-glucosidase (EC 3.2.1.117), encoded by noa:BKM31_32915.
Subsystem: Cyanoamino acid metabolism

- beta-D-Glucosyl-2-coumarinate + H2O <=> 2-Coumarinate + beta-D-Glucose in the cytosol. Beta-D-Glucosyl-2-Coumarinate Glucohydrolase (EC 3.2.1.21), encoded by noa:BKM31_32915.
Subsystem: Phenylpropanoid biosynthesis

- Acetoacetyl-CoA + H2O + Acetyl-CoA => HMG-CoA + CoA + H+ in the cytosol. Hydroxymethylglutaryl Coa Synthase, Mitochondrial (EC 2.3.3.10, 4.1.3.5), encoded by gvg:HMPREF0421_21109.
Subsystem: Synthesis and degradation of ketone bodies

- cis-3-Chloro-2-propene-1-ol + NAD <=> cis-3-Chloroallyl aldehyde + NADH + H+ in the cytosol. cis-3-Chloro-2-propene-1-ol:NAD+ oxidoreductase (EC 1.1.1.1), encoded by gvg:HMPREF0421_20841 or gvg:HMPREF0421_21285.
- Ethyne + H2O + ATP + H+ + Reducedferredoxin <=> Ethylene + ADP + Phosphate + Oxidizedferredoxin in the cytosol. Reduced Ferredoxin:Acetylene Oxidoreductase (Atp-Hydrolysing) (EC 1.18.6.1), encoded by mmob:F6R98_04795.
Subsystem: Chloroalkane and chloroalkene degradation

- (2-Naphthyl)methanol + NAD <=> 2-Naphthaldehyde + NADH + H+ in the cytosol. Alcohol:Nad+ Oxidoreductase (EC 1.1.1.1), encoded by gvg:HMPREF0421_20841 or gvg:HMPREF0421_21285.
- 1-Naphthalenemethanol + NAD <=> 1-Naphthaldehyde + NADH + H+ in the cytosol. 1-Hydroxymethylnaphthalene:Nad+ Oxidoreductase (EC 1.1.1.1), encoded by gvg:HMPREF0421_20841 or gvg:HMPREF0421_21285.
Subsystem: Naphthalene degradation

- 1-Alcohol + NAD <=> NADH + H+ + RCHO in the cytosol. primary_alcohol:NAD+ oxidoreductase (EC 1.1.1.1, 1.1.1.71), encoded by gvg:HMPREF0421_20841 or gvg:HMPREF0421_21285.
- 2 Acetyl-CoA <=> CoA + Acetoacetyl-CoA in the cytosol. Acetyl-Coa C-Acyltransferase, Putative / 3-Ketoacyl-Coa Thiolase, Putative (EC 2.3.1.9), encoded by gvh:HMPREF9231_0432.
Subsystem: Fatty Acid Degradation

- Retinol + NAD <=> Retinal + NADH + H+ in the cytosol. Retinol Dehydrogenase (EC 1.1.1.1, 1.1.1.105), encoded by gvg:HMPREF0421_20841.
Subsystem: Retinol metabolism

- Dolichyl phosphate + H+ + GDP-mannose <=> Dolichyl phosphate D-mannose + GDP in the cytosol. GDPmannose:dolichyl-phosphate O-beta-D-mannosyltransferase (EC 2.4.1.83), encoded by dti:Desti_4859.
Subsystem: N-Glycan biosynthesis

- 3-Ketolactose + H2O <=> 3-Keto-beta-D-galactose + beta-D-Glucose in the cytosol. 3-Ketolactose Hydrolase (EC 3.2.1.23), encoded by lrs:PX52LOC_03356.
Subsystem: lactose degradation II

- Chloroacetic acid + H2O <=> H+ + Cl- + Glycolate in the cytosol. Chloroacetic acid halidohydrolase (EC 3.8.1.2, 3.8.1.3), encoded by gvg:HMPREF0421_20683.
Subsystem: Chlorocyclohexane and chlorobenzene degradation

- L-Ascorbate + Protein N-pros-phosphohistidine <=> L-Ascorbate 6-phosphate + Protein histidine in the cytosol. rxn07486 (EC 2.7.1.69), encoded by gvh:HMPREF9231_0676.
Subsystem: Ascorbate and aldarate metabolism

- R-S-Cysteinylglycine + H2O <=> R-S-Alanine + Glycine in the cytosol. Cytosol Aminopeptidase (EC 3.4.11.1, 3.4.11.2, 3.4.11.23), encoded by gvh:HMPREF9231_0348.
- Cys-Gly + H2O <=> Glycine + L-Cysteine in the cytosol. L-cysteinylglycine dipeptidase (EC 3.4.11.1, 3.4.11.2, 3.4.11.23), encoded by gvh:HMPREF9231_0348.
Subsystem: Glutathione metabolism

- Acetyl-CoA + Butyryl-CoA <=> 3-Oxohexanoyl-CoA + CoA in the cytosol. Acetyl-Coa C-Acyltransferase, Putative / 3-Ketoacyl-Coa Thiolase, Putative (EC 2.3.1.16, 2.3.1.9), encoded by gvh:HMPREF9231_0432.
Subsystem: Fatty acid elongation

- imidazole acetol-phosphate + L-Glutamate <=> L-histidinol-phosphate + 2-Oxoglutarate in the cytosol. 5-Amino-2-oxopentanoate:2-oxoglutarate aminotransferase (EC 2.6.1.9), encoded by gvg:HMPREF0421_21299.
- H+ + L-Histidine => Histamine + CO2 in the cytosol. L-Histidine Carboxy-Lyase (Histamine-Forming) (EC 4.1.1.22, 4.1.1.28), no gene assigned.
Subsystem: Histidine metabolism

- GSH + H2S2O3 <=> S-Sulfanylglutathione + Sulfite in the cytosol. rxn40668_c, no gene assigned.
Subsystem: sulfide oxidation IV (metazoa)

- 4 fe3 + 3 H2O + S-Sulfanylglutathione => 4 Fe2+ + GSH + 5 H+ + Sulfite in the cytosol. SULFFEOXIDO-RXN, no gene assigned.
Subsystem: sulfur oxidation II (Fe+3-dependent)

- (salicyl)adenylate + NADPH + 3 S-Adenosyl-L-methionine + 8 H+ + Malonyl-CoA + 3 L-Cysteine => Yersiniabactin + 8 H2O + NADP + CoA + AMP + 3 S-Adenosyl-homocysteine in the cytosol. yersiniabactin synthase, no gene assigned.
- 6 NADPH + 3 S-Adenosyl-L-methionine + 3 H+ + Malonyl-CoA + 3 L-Cysteine + (salicyl)adenylate <=> 8 H2O + 6 NADP + CoA + AMP + Yersiniabactin in the cytosol. rxn44229_c, no gene assigned.
Subsystem: yersiniabactin biosynthesis

- 11 NADPH + S-Adenosyl-L-methionine + Acetyl-CoA + 18 H+ + 8 Malonyl-CoA => Dihydromonacolin L + 6 H2O + 11 NADP + 9 CoA + 8 CO2 + S-Adenosyl-homocysteine in the cytosol. Acyl-Coa:Malonyl-Coa C-Acyltransferase (Decarboxylating, Oxoacyl- And Enoyl-Reducing, Thioester-Hydrolysing) (EC 2.3.1.161), no gene assigned.
Subsystem: lovastatin biosynthesis

- L-Alanine => Pyruvate + L-Tyrosine in the cytosol. rxn45449_c, no gene assigned.
Subsystem: L-tyrosine degradation III

- L-Cysteine <=> (2R)-2-azaniumyl-4-{[(2R)-2-azaniumyl-2-carboxylatoethyl]sulfanyl}butanoate + H2S in the cytosol. rxn45238_c, no gene assigned.
Subsystem: hydrogen sulfide biosynthesis II (mammalian)

- ATP + beta-D-Ribofuranose <=> ADP + H+ + ribose-5-phosphate in the cytosol. Deoxyribokinase (EC 2.7.1.15), no gene assigned.
Subsystem: ribose phosphorylation

- L-Glutamate => L-Glutamine + Chorismate in the cytosol. rxn47399_c (EC 2.6.1.85), no gene assigned.
Subsystem: superpathway of chorismate metabolism

- ADP + H+ => ATP + PAN in the cytosol. type III pantothenate kinase (EC 2.7.1.33), no gene assigned.
Subsystem: superpathway of coenzyme A biosynthesis III (mammals)

- 6 Oxidized-ferredoxins + 3 H2O + H2S <=> 6 Reduced-ferredoxins + 6 H+ + Sulfite in the cytosol. SULFITE-REDUCTASE-FERREDOXIN-RXN (EC 1.8.7.1), no gene assigned.
Subsystem: assimilatory sulfate reduction II

- 3 H+ + H2S + L-Aspartate4-semialdehyde + 2 Reduced-ferredoxins <=> H2O + Homocysteine + 2 Oxidized-ferredoxins in the cytosol. rxn41427_c (EC 2.8.1.m), no gene assigned.
Subsystem: L-methionine biosynthesis IV (archaea)

- Glycerol-3-phosphate + Stearoyl-[acyl-carrier protein] <=> 1-octadecanoyl-sn-glycerol 3-phosphate + ACP in the cytosol. glycerol-3-phosphate acyltransferase (C18:0), no gene assigned.
Subsystem: oleate biosynthesis III (cyanobacteria)

- Squalene 2,3-oxide <=> Cycloartenol in the cytosol. (S)-2,3-Epoxysqualene mutase (cyclizing, cycloartenol-forming) (EC 5.4.99.8), no gene assigned.
Subsystem: Steroid biosynthesis

- ATP + ocdca + ACP <=> PPi + AMP + H+ + Stearoyl-[acyl-carrier protein] in the cytosol. long-chain-fatty-acid-[acyl-carrier-protein] ligase (18:0), no gene assigned.
Subsystem: heptadecane biosynthesis

- 16 H2O + 16 ATP + N2 + 8 Reduced-ferredoxins <=> 16 ADP + 16 Phosphate + 2 NH3 + 6 H+ + H2 + 8 Oxidized-ferredoxins in the cytosol. NITROGENASE-RXN (EC 1.18.6.1), no gene assigned.
Subsystem: nitrogen fixation I (ferredoxin)

- S-Sulfanylglutathione + H2O + O2 => GSH + H+ + Sulfite in the cytosol. S-sulfanylglutathione:oxygen oxidoreductase (EC 1.13.11.18), no gene assigned.
Subsystem: sulfide oxidation III (persulfide dioxygenase)

- D-Glucose [extracellular] + H+ [extracellular] <=> D-Glucose [cytosol] + H+ [cytosol]. D-glucose transport in via proton symport (periplasm), no gene assigned.
Subsystem: 1,3-propanediol biosynthesis (engineered)

- NAD + 2 H2 + 2 Oxidized-ferredoxins <=> NADH + 3 H+ + 2 Reduced-ferredoxins in the cytosol. bifurcating [FeFe] hydrogenase (EC 1.12.1.4), no gene assigned.
Subsystem: hydrogen production I